O-Antigen nucleotide sugar biosynthesis - Streptococcus pneumoniae Hungary19A 6 (serotype 19A)
KEGG pathway spv00541
Organism: Streptococcus pneumoniae Hungary19A 6 (serotype 19A) (Prokaryotes > Bacteria > Bacilli > Streptococcus)
The steps and any description are KEGG's general ones. This genome's genes are matched to them by orthology.
Class: Metabolism > Glycan biosynthesis and metabolism

dTDP-L-Rha biosynthesis, Glc-1P => dTDP-L-Rha (module M00793, complete in this genome):
(1) D-Glucose 1-phosphate => dTDP-glucose. dTTP + D-Glucose 1-phosphate <=> Diphosphate + dTDP-glucose (R02328, EC 2.7.7.24). Catalysed by glucose-1-phosphate thymidylyltransferase: rfbA (SPH_0466).
(2) dTDP-glucose => dTDP-4-oxo-6-deoxy-D-glucose. dTDP-glucose <=> dTDP-4-oxo-6-deoxy-D-glucose + H2O (R06513, EC 4.2.1.46). Catalysed by dTDP-glucose 4,6-dehydratase: rfbB (SPH_0468).
(3) dTDP-4-oxo-6-deoxy-D-glucose <=> dTDP-4-dehydro-beta-L-rhamnose (R06514, EC 5.1.3.13). Catalysed by dTDP-4-dehydrorhamnose 3,5-epimerase: SPH_0467.
(4) dTDP-4-dehydro-beta-L-rhamnose => dTDP-L-rhamnose. dTDP-L-rhamnose + NADP+ <=> dTDP-4-dehydro-beta-L-rhamnose + NADPH + H+ (R02777, EC 1.1.1.133). Catalysed by dTDP-4-dehydrorhamnose reductase: rfbD (SPH_0469).

UDP-D-FucNAc4N biosynthesis, UDP-GlcNAc => UDP-D-FucNAc4N (module M01037, complete in this genome):
(1) UDP-N-acetyl-alpha-D-glucosamine => UDP-2-acetamido-4-dehydro-2,6-dideoxyglucose. UDP-N-acetyl-alpha-D-glucosamine <=> UDP-2-acetamido-4-dehydro-2,6-dideoxyglucose + H2O (R10266, EC 4.2.1.135). Catalysed by UDP-N-acetylglucosamine 4,6-dehydratase: SPH_0202.
(2) UDP-2-acetamido-4-dehydro-2,6-dideoxyglucose => UDP-2-acetamido-4-amino-2,4,6-trideoxy-D-galactose. UDP-2-acetamido-4-dehydro-2,6-dideoxyglucose + L-Glutamate <=> UDP-2-acetamido-4-amino-2,4,6-trideoxy-D-galactose + 2-Oxoglutarate (R13442, EC 2.6.1.-). Catalysed by UDP-4-amino-4,6-dideoxy-N-acetyl-beta-L-altrosamine / UDP-2-acetamido-4-dehydro-2,6-dideoxyglucose transaminase: SPH_1952.

Further reactions:
  UDP-glucose => UDP-glucuronate. UDP-glucose + H2O + 2 NAD+ <=> UDP-glucuronate + 2 NADH + 2 H+ (R00286, EC 1.1.1.22). Catalysed by UDPglucose 6-dehydrogenase: SPH_0252.
  UDP-N-acetyl-alpha-D-glucosamine <=> UDP-N-acetyl-D-mannosamine (R00420, EC 5.1.3.14). Catalysed by UDP-N-acetylglucosamine 2-epimerase (non-hydrolysing): SPH_0465.
  N-Acetylneuraminate => N-Acetyl-D-mannosamine. N-Acetylneuraminate <=> N-Acetyl-D-mannosamine + Pyruvate (R01811, EC 4.1.3.3). Catalysed by N-acetylneuraminate lyase: SPH_1471, SPH_1784.
  D-Glucose 1-phosphate <=> UDP-glucose. UTP + D-Glucose 1-phosphate <=> Diphosphate + UDP-glucose (R00289, EC 2.7.7.9). Catalysed by UTP--glucose-1-phosphate uridylyltransferase: galU (SPH_2279).
  N-Acetyl-alpha-D-glucosamine 1-phosphate => UDP-N-acetyl-alpha-D-glucosamine. UTP + N-Acetyl-alpha-D-glucosamine 1-phosphate <=> Diphosphate + UDP-N-acetyl-alpha-D-glucosamine (R00416, EC 2.7.7.23). Catalysed by bifunctional UDP-N-acetylglucosamine pyrophosphorylase / glucosamine-1-phosphate N-acetyltransferase: glmU (SPH_1089).

Modules complete in this genome:
  dTDP-L-Rha biosynthesis, Glc-1P => dTDP-L-Rha (M00793)
  UDP-D-FucNAc4N biosynthesis, UDP-GlcNAc => UDP-D-FucNAc4N (M01037)
